Exchange and demand reactions in Rhodococcus pyridinivorans SB3094
Subsystem of KBase model GCF_000511305.1, a genome-scale metabolic model of Rhodococcus pyridinivorans SB3094. It holds 100 reactions.

Boundary reactions, extracellular space, leaves the system: Gly-Gln; Amylotriose; BET; Gly-Cys; D-Mannitol; L-methionine R-oxide; Sulfoacetate; hexanesulfonate; Gly-Met; Taurine; Maltohexaose; L-Cysteate; gly-asp-L; Vitamin B12; N-Acetyl-D-glucosamine; Fumarate; Gly-Phe; Glycerol-3-phosphate; Isethionate; D-Methionine; Sorbitol; Hg2+; Sucrose; Maltose; Nitrite; MOPS; Ala-His; Uracil; Ursin; Cys-Gly; H2S2O3; L-Malate; L-Glutamine; Ala-Gln; L-Valine; Cd2+; Cbl; L-alanylglycine; Ala-Leu; BIOT; L-Methionine S-oxide; GLUM; Pb; L-Methionine; CO2; Succinate; Vitamin B12r; Gly-Tyr; methanesulfonate; ala-L-asp-L; Gly-Leu; ala-L-glu-L; L-Lysine; Nitrate; gly-glu-L; met-L-ala-L; L-Tyrosine; L-Tryptophan; Aminoethanol; L-Leucine; 4-Hydroxy-benzylalcohol; gly-pro-L; PPi; TRHL; L-Proline; ethanesulfonate; Salicin; L-Isoleucine; Dulcose; D-Mannose; L-Phenylalanine; L-Lactate; XAN; Nicotinamide ribonucleotide; HYXN; butanesulfonate; Choline; ala-L-Thr-L; gly-asn-L; D-Fructose.
Boundary reactions, extracellular space, both ways: Ca2+; O2; H+; Sulfate; Cl-; Mn2+; fe3; K+; Co2+; Phosphate; Cu2+; Zn2+; Mg; D-Glucose; NH3; Na+; H2O.
Boundary reactions, cytosol, leaves the system: Biomass; glycogen(n-1); S-Adenosyl-4-methylthio-2-oxobutanoate.